AGORA2 Salmonella enterica subsp enterica serovar Enteritidis str SL909: Fatty acid biosynthesis
Organism: Salmonella enterica subsp enterica serovar Enteritidis str SL909
3 reactions and 2 genes.

1. 3-Hydroxy-OPC4-CoA :NAD+ Oxidoreductase
   3-Hydroxy-OPC4-CoA + NAD+ <=> 3-Oxo-OPC4-CoA + H+ + NADH  (cytosol)
   Genes: SEEEL909_RS24670 or SEEEL909_RS27155

2. 3-Hydroxy-OPC6-CoA:NAD+ Oxidoreductase
   3-Hydroxy-OPC6-CoA + NAD+ <=> 3-Oxo-OPC6-CoA + H+ + NADH  (cytosol)
   Genes: SEEEL909_RS24670 or SEEEL909_RS27155

3. 3-Hydroxy-OPC8-CoA:NAD+ Oxidoreductase
   3-Hydroxy-OPC8-CoA + NAD+ <=> 3-Oxo-OPC8-CoA + H+ + NADH  (cytosol)
   Genes: SEEEL909_RS27155 or SEEEL909_RS24670